Pseudomonas putida KT2440_GCF_000007565.2.seed (wupeng1998/PEAR): Nitrogen metabolism
Organism: Pseudomonas putida KT2440
4 reactions and 4 genes.
The model file names no subsystems; reactions are grouped by the subsystem or pathway that their identifiers have in BiGG, VMH, KEGG or MetaCyc, so a group may be only a fragment of its pathway.

reaction | equation | compartment | EC | gene rule | PMID
rxn00568_c0: ammonium-hydroxide:NADP+ oxidoreductase | 3 NADH + 5 H+ + Nitrite => 2 H2O + 3 NAD + NH3 | cytosol | 1.6.6.-, 1.7.1.15, 1.7.1.4 | WP_049587242.1 and WP_010952756.1 and WP_010952757.1 | -
rxn00102_c0: carbonate hydro-lyase (carbon-dioxide-forming) | H+ + H2CO3 <=> H2O + CO2 | cytosol | 4.2.1.1 | WP_003253046.1 | -
rxn00569_c0: Nitrite reductase (NAD(P)H) | 3 NADPH + 5 H+ + Nitrite => 2 H2O + 3 NADP + NH3 | cytosol | 1.7.1.4 | WP_010952756.1 or WP_010952757.1 | -
rxn05064_c0: carbamate hydro-lyase | 2 H+ + Carbamate => CO2 + NH3 | cytosol | 3.5.1.110, 4.2.1.104 | - | -

Genes: WP_049587242.1, WP_010952756.1, WP_010952757.1, WP_003253046.1